Cardiolipin Biosynthesis CL(16:0/18:1(9Z)/18:3(6Z,9Z,12Z)/18:3(9Z,12Z,15Z)) (SMP0081039, PW082055)

Organism: Arabidopsis thaliana
Category: Metabolic

Description
Cardiolipin (CL) is an important component of the inner mitochondrial membrane, and it is essential for the optimal function of numerous enzymes that are involved in mitochondrial energy metabolism (Wikipedia). Cardiolipin biosynthesis occurs mainly in the mitochondria. All membrane-localized enzymes are coloured dark green in the image. First, dihydroxyacetone phosphate (or glycerone phosphate) from glycolysis is used by the chloroplastic enzyme glycerol-3-phosphate dehydrogenase [NAD(+)] to synthesize sn-glycerol 3-phosphate. Second, the mitochondrial enzyme glycerol-3-phosphate acyltransferase esterifies an acyl-group to the sn-1 position of sn-glycerol 3-phosphate to form 1-acyl-sn-glycerol 3-phosphate (lysophosphatidic acid or LPA). Third, the enzyme 1-acyl-sn-glycerol-3-phosphate acyltransferase converts LPA into phosphatidic acid (PA or 1,2-diacyl-sn-glycerol 3-phosphate) by esterifying an acyl-group to the sn-2 position of the glycerol backbone. PA is then transferred to the inner mitochondrial membrane to continue cardiolipin synthesis. Fourth, magnesium-dependent phosphatidate cytidylyltransferase catalyzes the conversion of PA into CDP-diacylglycerol. Fifth, CDP-diacylglycerol--glycerol-3-phosphate 3-phosphatidyltransferase synthesizes phosphatidylglycerophosphate (PGP). Sixth, phosphatidylglycerophosphatase and protein-tyrosine phosphatase dephosphorylates PGP to form phosphatidylglycerol (PG). Last, cardiolipin synthase catalyzes the synthesis of cardiolipin by transferring a phosphatidyl group from a second CDP-diacylglycerol to PG. It requires a divalent metal cation cofactor.

Reactions and transport
1. NADH + Dihydroxyacetone phosphate + Hydrogen Ion => NAD + Glycerol 3-phosphate; catalysed by Glycerol-3-phosphate dehydrogenase [NAD(+)], chloroplastic (DHAPRD)
2. Palmityl-CoA + Glycerol 3-phosphate => Coenzyme A + LPA(16:0/0:0); catalysed by glycerol-3-phosphate acyltransferase 1 (GPAT1)
3. Oleoyl-CoA + LPA(16:0/0:0) => Coenzyme A + PA(16:0/18:1(9Z)); catalysed by 1-acyl-sn-glycerol-3-phosphate acyltransferase 3 (LPAT3)
4. Transport: PA(16:0/18:1(9Z)) [Mitochondrial Outer Membrane] => PA(16:0/18:1(9Z)) [Mitochondrial Inner Membrane]
5. PA(16:0/18:1(9Z)) + Cytidine triphosphate => CDP-DG(16:0/18:1(9Z)) + Pyrophosphate; catalysed by Phosphatidate cytidylyltransferase 1 (CDS1); EC 2.7.7.41
6. CDP-DG(16:0/18:1(9Z)) + Glycerol 3-phosphate => Cytidine monophosphate + PGP(16:0/18:1(9Z)); catalysed by CDP-diacylglycerol--glycerol-3-phosphate 3-phosphatidyltransferase 1, chloroplastic (PGP1); EC 2.7.8.5
7. Water + PGP(16:0/18:1(9Z)) => PG(16:0/18:1(9Z)) + Phosphate; catalysed by Putative dual specificity protein phosphatase DSP8 (AT2G35680)
8. CDP-DG(18:3(6Z,9Z,12Z)/18:3(9Z,12Z,15Z)) + PG(16:0/18:1(9Z)) => Cytidine monophosphate + CL(16:0/18:1(9Z)/18:3(6Z,9Z,12Z)/18:3(9Z,12Z,15Z)); catalysed by Cardiolipin synthase (CMP-forming), mitochondrial (CLS)

Linked pathways
Glycolysis via Dihydroxyacetone phosphate

Proteins
Cardiolipin synthase (CMP-forming), mitochondrial (CLS, Q93YW7); Phosphatidate cytidylyltransferase 1 (CDS1, O04928); 1-acyl-sn-glycerol-3-phosphate acyltransferase 3 (LPAT3, Q9SYC8); Putative dual specificity protein phosphatase DSP8 (AT2G35680, Q9ZQP1); glycerol-3-phosphate acyltransferase 1 (GPAT1, Q9SHJ5); CDP-diacylglycerol--glycerol-3-phosphate 3-phosphatidyltransferase 1, chloroplastic (PGP1, O80952); Glycerol-3-phosphate dehydrogenase [NAD(+)] 1, chloroplastic (DHAPRD, Q9SCX9)

Metabolites
CDP-DG(16:0/18:1(9Z)); CDP-DG(18:3(6Z,9Z,12Z)/18:3(9Z,12Z,15Z)); CL(16:0/18:1(9Z)/18:3(6Z,9Z,12Z)/18:3(9Z,12Z,15Z)); Coenzyme A; Cytidine monophosphate; Cytidine triphosphate; Dihydroxyacetone phosphate; Glycerol 3-phosphate; Hydrogen Ion; LPA(16:0/0:0); NAD; NADH; Oleoyl-CoA; PA(16:0/18:1(9Z)); PG(16:0/18:1(9Z)); PGP(16:0/18:1(9Z)); Palmityl-CoA; Phosphate; Pyrophosphate; Water